Genome-scale model of Yarrowia lipolytica W29 (yhong075-sketch/iyali26_gem): Transport, nucleus
Organism: Yarrowia lipolytica
32 reactions and 1 gene.

1. 1D-myo-inositol 1,3,4,5,6-pentakisphosphate diffusion
   myo-inositol 1,3,4,5,6-pentakisphosphate [cytoplasm] <-> myo-inositol 1,3,4,5,6-pentakisphosphate [nucleus]

2. 2-oxoglutarate transport
   2-oxoglutarate [cytoplasm] <-> 2-oxoglutarate [nucleus]

3. acetate transport
   acetate [cytoplasm] <-> acetate [nucleus]

4. acetyl-CoA transport
   acetyl-CoA [cytoplasm] <-> acetyl-CoA [nucleus]

5. ADP transport
   ADP [cytoplasm] <-> ADP [nucleus]

6. AMP transport
   AMP [nucleus] <-> AMP [cytoplasm]

7. ATP diffusion
   ATP [cytoplasm] <-> ATP [nucleus]

8. bicarbonate formation
   H2O + CO2 <-> H+_p+1 + bicarbonate  (nucleus)
   Genes: YALI1_F28274g [YALI1F28274g]

9. bicarbonate transport
   bicarbonate [cytoplasm] <-> bicarbonate [nucleus]

10. H+ diffusion
   H+_p+1 [cytoplasm] <-> H+_p+1 [nucleus]

11. CDP transport
   CDP [cytoplasm] <-> CDP [nucleus]

12. CO2 transport
   CO2 [nucleus] <-> CO2 [cytoplasm]

13. coenzyme A transport
   CoA [cytoplasm] <-> CoA [nucleus]

14. dADP transport
   dADP [cytoplasm] <-> dADP [nucleus]

15. dCDP transport
   dCDP [cytoplasm] <-> dCDP [nucleus]

16. deamino-NAD+ diffusion
   deamido-NAD(+) [cytoplasm] <-> deamido-NAD(+) [nucleus]

17. dGDP transport
   dGDP [cytoplasm] <-> dGDP [nucleus]

18. dUDP diffusion
   dUDP [cytoplasm] <-> dUDP [nucleus]

19. dUMP transport
   dUMP [cytoplasm] <-> dUMP [nucleus]

20. GDP transport
   GDP [cytoplasm] <-> GDP [nucleus]

21. hydrogen peroxide transport
   hydrogen peroxide [cytoplasm] <-> hydrogen peroxide [nucleus]

22. inositol hexakisphosphate transport
   myo-inositol hexakisphosphate [cytoplasm] <-> myo-inositol hexakisphosphate [nucleus]

23. L-glutamate transport
   L-glutamate [cytoplasm] <-> L-glutamate [nucleus]

24. L-glutamine transport
   L-glutamine [cytoplasm] <-> L-glutamine [nucleus]

25. nicotinamide diffusion
   nicotinamide [cytoplasm] <-> nicotinamide [nucleus]

26. NMN transport
   NMN [cytoplasm] <-> NMN [nucleus]

27. UMP transport
   UMP [cytoplasm] <-> UMP [nucleus]

28. water diffusion
   H2O [cytoplasm] <-> H2O [nucleus]

29. 1-phosphatidyl-1D-myo-inositol 4,5-bisphosphate transport, nucleus-cytoplasm
   1-phosphatidyl-1D-myo-inositol 4,5-bisphosphate [nucleus] <-> 1-phosphatidyl-1D-myo-inositol 4,5-bisphosphate [cytoplasm]

30. diglyceride transport, nucleus-cytoplasm
   diglyceride [nucleus] <-> diglyceride [cytoplasm]

31. S_Adenosyl_L_methionine transport
   S Adenosyl L methionine [nucleus] <-> S Adenosyl L methionine [cytoplasm]

32. S_Adenosyl_L_homocysteine transport
   S Adenosyl L homocysteine [nucleus] <-> S Adenosyl L homocysteine [cytoplasm]